One subsystem of Pichia pastoris GEM model (Ampholyt/ppa-yli-comparison), a genome-scale metabolic model of Komagataella pastoris: 14 reactions.

1. triacylglycerol acylhydrolase
   H2O + Phosphatidate, yeast-specific ⇌ H+ + 1-Acyl-sn-glycerol 3-phosphate + Average fatty acid  (cytosol)

2. triacylglycerol acylhydrolase
   H2O + 1-Acyl-sn-glycerol 3-phosphate ⇌ H+ + Glycerol 3-phosphate + Average fatty acid  (cytosol)

3. Triacylglycerol lipase, yeast-specific
   H2O + triglyceride, yeast-specific ⇌ H+ + 1,2-Diacylglycerol, yeast-specific + Average fatty acid  (cytosol)

4. phosphatidylcholine-diacylglycerol acyltransferase
   Phosphatidylcholine, yeast-specific + 1,2-Diacylglycerol, yeast-specific ⇌ 1-Acyl-sn-glycerol-3-phosphocholine, yeast-specific + triglyceride, yeast-specific  (cytosol)

5. triglycerol synthesis
   Average acyl-CoA + 1,2-Diacylglycerol, yeast-specific ⇌ CoA + triglyceride, yeast-specific  (cytosol)

6. glycerol-3-phosphate dehydrogenase (NAD), EC 1.1.1.8, 1.1.1.94
   H+ + NADH + Dihydroxyacetone phosphate ⇌ NAD+ + Glycerol 3-phosphate  (cytosol)

7. glycerol-3-phosphatase, EC 3.1.3.2, 3.1.3.21
   H2O + Glycerol 3-phosphate ⇌ Phosphate + Glycerol  (cytosol)

8. Glycerol dehydrogenase (NADP-dependent), EC 1.1.1.156
   NADP + Glycerol ⇌ H+ + NADPH + Dihydroxyacetone  (cytosol)

9. alcohol dehydrogenase (glycerol), EC 1.1.1.21, 1.1.1.72
   NAD+ + Glycerol ⇌ H+ + NADH + D-Glyceraldehyde  (cytosol)

10. alcohol dehydrogenase (glycerol, NADP), EC 1.1.1.2, 1.1.1.21, 1.1.1.372
   H+ + NADPH + D-Glyceraldehyde ⇌ NADP + Glycerol  (cytosol)

11. glycerol kinase, EC 2.7.1.30
   ATP + Glycerol ⇌ H+ + ADP + Glycerol 3-phosphate  (cytosol)

12. Glycerophosphodiester phosphodiesterase (Glycerophosphocholine), EC 3.1.4.2, 3.1.4.46
   H2O + sn-glycero-3-Phosphocholine ⇌ H+ + Glycerol 3-phosphate + Choline  (cytosol)

13. glycerol-3-phosphate dehydrogenase (NAD), mitochondrial, EC 1.1.1.8, 1.1.1.94
   H+ + NADH + Dihydroxyacetone phosphate ⇌ NAD+ + Glycerol 3-phosphate  (mitochondria)

14. glycerol-3-phosphate dehydrogenase (FAD), mitochondrial, EC 1.1.5.3, 1.1.99.5
   FAD + Glycerol 3-phosphate ⇌ FADH2 + Dihydroxyacetone phosphate  (mitochondria)

Subsystem: Glycerolipid Metabolism